Cardiolipin Biosynthesis CL(20:2(11Z,14Z)/18:1(9Z)/18:2(9Z,12Z)/18:1(9Z)) (SMP0698950)

Organism: Rattus norvegicus
Category: Metabolite Pathway / Metabolic
Propagated by homology from SMP0240569

Description
Cardiolipin (CL) is an important component of the inner mitochondrial membrane where it constitutes about 20% of the total lipid composition. It is essential for the optimal function of numerous enzymes that are involved in mitochondrial energy metabolism (Wikipedia). Cardiolipin biosynthesis occurs mainly in the mitochondria, but there also exists an alternative synthesis route for CDP-diacylglycerol that takes place in the endoplasmic reticulum. This second route may supplement this pathway. All membrane-localized enzymes are coloured dark green in the image. First, dihydroxyacetone phosphate (or glycerone phosphate) from glycolysis is used by the cytosolic enzyme glycerol-3-phosphate dehydrogenase [NAD(+)] to synthesize sn-glycerol 3-phosphate. Second, the mitochondrial outer membrane enzyme glycerol-3-phosphate acyltransferase esterifies an acyl-group to the sn-1 position of sn-glycerol 3-phosphate to form 1-acyl-sn-glycerol 3-phosphate (lysophosphatidic acid or LPA). Third, the enzyme 1-acyl-sn-glycerol-3-phosphate acyltransferase converts LPA into phosphatidic acid (PA or 1,2-diacyl-sn-glycerol 3-phosphate) by esterifying an acyl-group to the sn-2 position of the glycerol backbone. PA is then transferred to the inner mitochondrial membrane to continue cardiolipin synthesis. Fourth, magnesium-dependent phosphatidate cytidylyltransferase catalyzes the conversion of PA into CDP-diacylglycerol. Fifth, CDP-diacylglycerol--glycerol-3-phosphate 3-phosphatidyltransferase synthesizes phosphatidylglycerophosphate (PGP). Sixth, phosphatidylglycerophosphatase and protein-tyrosine phosphatase dephosphorylates PGP to form phosphatidylglycerol (PG). Last, cardiolipin synthase catalyzes the synthesis of cardiolipin by transferring a phosphatidyl group from a second CDP-diacylglycerol to PG. It requires a divalent metal cation cofactor.

References
PMID 15057822, PMID 22673903, PMID 15489334, PMID 15632090